One subsystem of blankName (saracardoso/Metabolic_Models), a genome-scale metabolic model of Homo sapiens: 33 reactions and 47 genes.

- acetaldehyde + H2O + NAD+ → acetate + 2 H+ + NADH in the cytosol. MAR01568 (EC 1.2.1.4, 1.2.1.5), encoded by ALDH3B1 or ALDH3A1 or ALDH3B2 or ALDH1A3. PMID 11790142, 2060039, 2549038, 4387261, 8155713, 8328987.
- malate + NAD+ → CO2 + NADH + pyruvate in the mitochondria. MAR04087 (EC 1.1.1.38, 1.1.1.39), encoded by ME2 or ME3. PMID 15989682, 16171388, 4407365, 4778267, 7757881, 8106447.
- ATP + HCO3- + pyruvate → ADP + H+ + OAA + Pi in the mitochondria. MAR04143 (EC 6.4.1.1), encoded by PC. PMID 12437512, 7918683.
- GTP + OAA → CO2 + GDP + PEP in the mitochondria. MAR04103 (EC 4.1.1.32), encoded by PCK2. PMID 11851336, 14505680, 728402, 8325643, 8645161.
- H+ + NADH + pyruvate ⇌ L-lactate + NAD+ in the mitochondria. MAR04280 (EC 1.1.1.27), encoded by LDHB or LDHA or UEVLD or LDHC or LDHAL6A or LDHAL6B. PMID 12042361, 17045662, 7449128, 9927705, 18253497.
- malate + NADP+ → CO2 + NADPH + pyruvate in the cytosol. MAR04089 (EC 1.1.1.38, 1.1.1.40), encoded by RWDD2A or ME1. PMID 15989682, 16171388, 1935931, 4407365, 4778267, 7757881, 8106447.
- D-lactate + NAD+ ⇌ H+ + NADH + pyruvate in the cytosol. MAR08512 (EC 1.1.2.4), encoded by LDHD.
- malate + NADP+ → CO2 + NADPH + pyruvate in the mitochondria. MAR04091 (EC 1.1.1.38, 1.1.1.40), encoded by ME2 or ME3. PMID 15989682, 16171388, 1935931, 4407365, 4778267, 7757881, 8106447.
- acetyl-CoA + H2O → acetate + CoA + H+ in the cytosol. MAR04093 (EC 3.1.2.1), encoded by ACOT12. PMID 11322891, 12545200, 16951743, 34392, 6151837, 7696329.
- acetyl-CoA + H2O → acetate + CoA + H+ in the mitochondria. MAR04095 (EC 3.1.2.1), encoded by ACOT12. PMID 11322891, 12545200, 16951743, 34392, 6151837, 7696329.
- GTP + OAA → CO2 + GDP + PEP in the cytosol. MAR04101 (EC 4.1.1.32), encoded by PCK1. PMID 11851336, 14505680, 728402, 8325643, 8645161.
- CDP + H+ + PEP → CTP + pyruvate in the cytosol. MAR04193 (EC 2.7.1.40), encoded by PKM or PKLR. PMID 1009117, 7154942.
- acetone + H+ + NADPH + O2 → H2O + hydroxyacetone + NADP+ in the cytosol. MAR08498, encoded by CYP2E1.
- H+ + hydroxyacetone + NADPH + O2 → 2 H2O + methylglyoxal + NADP+ in the cytosol. MAR08499, encoded by CYP2E1.
- GSH + methylglyoxal → (R)-S-lactoylglutathione in the cytosol. MAR03853 (EC 4.4.1.5), encoded by GLO1 or GLOD4.
- (R)-S-lactoylglutathione + H2O → D-lactate + GSH + H+ in the cytosol. MAR03857 (EC 3.1.2.6), encoded by HAGH or HAGHL.
- D-lactate [cytosol] + 2 ferricytochrome C [mitochondria] → 2 ferrocytochrome C [mitochondria] + 2 H+ [cytosol] + pyruvate [cytosol]. MAR03859 (EC 1.1.2.4), encoded by LDHD or CYB5D1.
- (R)-S-lactoylglutathione + H+ + NADH ⇌ D-lactaldehyde + GSH + NAD+ in the cytosol. MAR08502 (EC 1.1.1.1), encoded by ADHFE1 or ADH6 or ADH1A or ADH7 or ADH1B or ADH5 or ADH4 or ADH1C.
- D-lactaldehyde + H2O + NAD+ → D-lactate + 2 H+ + NADH in the cytosol. MAR08504 (EC 1.2.1.3), encoded by ALDH3A2 or ALDH2 or ALDH1B1 or ALDH9A1 or ALDH7A1.
- D-lactaldehyde + H+ + NADPH → NADP+ + propane-1,2-diol in the cytosol. MAR08509 (EC 1.1.1.21, 1.1.1.2), encoded by AKR7A2 or AKR1B1 or AKR1A1.
- NAD+ + propane-1,2-diol → D-lactaldehyde + H+ + NADH in the cytosol. MAR08507, encoded by ADHFE1 or ADH6 or PTGR3 or ADH1A or ADH7 or ADH1B or ADH5 or ADH4 or ADH1C.
- NAD+ + propane-1,2-diol → H+ + lactaldehyde + NADH in the cytosol. MAR08508, encoded by ADHFE1 or ADH6 or PTGR3 or ADH1A or ADH7 or ADH1B or ADH5 or ADH4 or ADH1C.
- H+ + lactaldehyde + NADPH → NADP+ + propane-1,2-diol in the cytosol. MAR03855 (EC 1.1.1.21), encoded by AKR1B1 or AKR1B10.
- H2O + lactaldehyde + NAD+ → 2 H+ + L-lactate + NADH in the cytosol. MAR08503 (EC 1.2.1.4, 1.2.1.5), encoded by ALDH3B1 or ALDH3A2 or ALDH3A1 or ALDH3B2 or ALDH9A1 or ALDH7A1 or ALDH1A3.
- 2 ferricytochrome C [mitochondria] + L-lactate [cytosol] → 2 ferrocytochrome C [mitochondria] + 2 H+ [cytosol] + pyruvate [cytosol]. MAR08514 (EC 1.1.2.4), encoded by LDHD or CYB5D1.
- H+ + methylglyoxal + NADH → lactaldehyde + NAD+ in the cytosol. MAR03854 (EC 1.1.1.21), encoded by AKR1B1 or AKR1B10.
- H+ + methylglyoxal + NADPH → hydroxyacetone + NADP+ in the cytosol. MAR08497 (EC 1.1.1.21, 1.1.1.2), encoded by AKR7A2 or AKR1B1 or AKR1A1.
- H+ + hydroxyacetone + NADPH → NADP+ + propane-1,2-diol in the cytosol. MAR08500 (EC 1.1.1.21, 1.1.1.2), encoded by AKR7A2 or AKR1B1 or AKR1A1.
- H+ + methylglyoxal + NADPH → D-lactaldehyde + NADP+ in the cytosol. MAR08501 (EC 1.1.1.79, 1.1.1.81), encoded by GRHPR.
- H2O + lactaldehyde + NAD+ → 2 H+ + L-lactate + NADH in the mitochondria. MAR08506 (EC 1.2.1.3), encoded by ALDH3A2 or ALDH2 or ALDH1B1 or ALDH9A1 or ALDH7A1.
- (R)-S-lactoylglutathione + H2O → D-lactate + GSH + H+ in the mitochondria. MAR08511 (EC 3.1.2.6), encoded by HAGH or HAGHL.
- DHAP → methylglyoxal + Pi in the cytosol. MAR08516, encoded by AUH.
- GAP → methylglyoxal + Pi in the cytosol. MAR08517 (EC 4.2.3.3), no gene assigned.

Genes: ALDH3B1, ALDH3A1, ALDH3B2, ALDH1A3, GLO1, GLOD4, AKR1B1, AKR1B10, HAGH, HAGHL, LDHD, CYB5D1, ME2, ME3, RWDD2A, ME1, ACOT12, PCK1, PCK2, PC, PKM, PKLR, AKR7A2, AKR1A1, CYP2E1, GRHPR, ADHFE1, ADH6, ADH1A, ADH7, ADH1B, ADH5, ADH4, ADH1C, ALDH3A2, ALDH9A1, ALDH7A1, ALDH2, ALDH1B1, PTGR3, AUH, LDHB, LDHA, UEVLD, LDHC, LDHAL6A, LDHAL6B

Subsystem: Pyruvate metabolism